test_functions (tlawrence3/Tasmanian-Devil): Purine and Pyrimidine Biosynthesis
Organism: Saccharomyces cerevisiae S288C
17 reactions and 21 genes.
The model file names no subsystems; reactions are grouped by the subsystem or pathway that their identifiers have in BiGG, VMH, KEGG or MetaCyc, so a group may be only a fragment of its pathway.

1. Adenylosuccinate lyase, EC 4.3.2.2
   S 2 5 Amino 1 5 phospho D ribosyl imidazole 4 carboxamidosuccinate <=> 5 Amino 1 5 Phospho D ribosyl imidazole 4 carboxamide + Fumarate  (cytosol)
   Genes: ADE13 [YLR359W]

2. Phosphoribosylaminoimidazolecarboxamide formyltransferase, EC 2.1.2.3
   10_Formyltetrahydrofolate + 5 Amino 1 5 Phospho D ribosyl imidazole 4 carboxamide <=> 5 Formamido 1 5 phospho D ribosyl imidazole 4 carboxamide + 5 6 7 8 Tetrahydrofolate  (cytosol)
   Genes: ADE16 [YLR028C] or ADE17 [YMR120C]

3. IMP cyclohydrolase, EC 2.1.2.3, 3.5.4.10
   IMP <=> 5 Formamido 1 5 phospho D ribosyl imidazole 4 carboxamide  (cytosol)
   Genes: ADE16 [YLR028C] or ADE17 [YMR120C]

4. Adenylsuccinate lyase, EC 4.3.2.2
   N6 1 2 Dicarboxyethyl AMP <=> AMP + Fumarate  (cytosol)
   Genes: ADE13 [YLR359W]

5. Adenylosuccinate synthase, EC 6.3.4.4
   L_Aspartate + IMP => N6 1 2 Dicarboxyethyl AMP  (cytosol)
   Genes: ADE12 [YNL220W]

6. Aspartate carbamoyltransferase, EC 2.1.3.2
   L_Aspartate + Carbamoyl_phosphate => N Carbamoyl L aspartate  (cytosol)
   Genes: URA2 [YJL130C]

7. Dihydroorotase, EC 3.5.2.3
   S Dihydroorotate <=> N Carbamoyl L aspartate  (cytosol)
   Genes: URA4 [YLR420W] or URA2 [YJL130C]

8. Dihydoorotic acid dehydrogenase  irreversible, EC 1.3.99.11
   S Dihydroorotate => Orotate  (cytosol)
   Genes: URA1 [YKL216W]

9. Orotate phosphoribosyltransferase, EC 2.4.2.10
   Orotidine 5 phosphate <=> Orotate + 5 Phospho alpha D ribose 1 diphosphate  (cytosol)
   Genes: URA5 [YML106W] or URA10 [YMR271C]

10. Glutamine phosphoribosyldiphosphate amidotransferase, EC 2.4.2.14
   L_Glutamine + 5 Phospho alpha D ribose 1 diphosphate => L_Glutamate + 5 Phospho beta D ribosylamine  (cytosol)
   Genes: ADE4 [YMR300C]

11. Phosphoribosylglycinamide synthase, EC 6.3.4.13
   Glycine + 5 Phospho beta D ribosylamine <=> N1 5 Phospho D ribosyl glycinamide  (cytosol)
   Genes: ADE57 [YGL234W]

12. IMP dehydrogenase, EC 1.1.1.205
   IMP => Xanthosine 5 phosphate  (cytosol)
   Genes: IMD2 [YHR216W] or IMD3 [YLR432W] or YAR075W or IMD4 [YML056C] or YAR073W

13. GMP synthase, EC 6.3.5.2
   L_Glutamine + Xanthosine 5 phosphate => L_Glutamate + GMP  (cytosol)
   Genes: GUA1 [YMR217W]

14. Orotidine-5'-phosphate decarboxylase, EC 4.1.1.23
   Orotidine 5 phosphate => CO2 + UMP  (cytosol)
   Genes: URA3 [YEL021W]

15. CTP synthase (glutamine), EC 6.3.4.2
   L_Glutamine + UMP => CMP + L_Glutamate  (cytosol)
   Genes: URA7 [YBL039C] or URA8 [YJR103W]

16. Phosphoribosylformylglycinamidine synthase, EC 6.3.5.3
   N2 Formyl N1 5 phospho D ribosyl glycinamide + L_Glutamine => 2 Formamido N1 5 phospho D ribosyl acetamidine + L_Glutamate  (cytosol)
   Genes: ADE6 [YGR061C]

17. Phosphoribosylaminoimidazole synthase, EC 6.3.3.1
   2 Formamido N1 5 phospho D ribosyl acetamidine => 5 amino 1 5 phospho D ribosyl imidazole  (cytosol)
   Genes: ADE57 [YGL234W]

Genes: ADE13, ADE12, ADE16, ADE17, URA2, URA7, URA8, URA1, URA4, ADE4, GUA1, IMD2, IMD3, YAR075W, IMD4, YAR073W, URA3, URA5, URA10, ADE57, ADE6